Organism: Saccharomyces cerevisiae
Category: Metabolite Pathway / Metabolic

Reactions and transport:
1. Hydrogen Ion + Glycerone phosphate + NADPH => NADP + Glycerol 3-phosphate
2. (2E)-Hexadecenoyl-CoA + Glycerol 3-phosphate => Coenzyme A + 1-palmitoylglycerol 3-phosphate; enzyme: Glycerol-3-phosphate O-acyltransferase (GPT2, SCT1)
3. Palmityl-CoA + 1-palmitoylglycerol 3-phosphate => Coenzyme A + PA(10:0/10:0); enzyme: oleoyl-CoA: lysophosphatidate acyltransferase (LOA1, ALE1, TGL4, SLC1, TGL5)
4. Transport: PA(10:0/10:0) [Mitochondrial Outer Membrane] => PA(10:0/10:0) [Inner Membrane]; transporter: Ups1/Mdm35p heterodimer (UPS1, MDM35)
5. Transport: PA(10:0/10:0) [Endoplasmic Reticulum] => PA(10:0/10:0) [Mitochondrial Outer Membrane]; transporter: ERMES COMPLEX (MMM1, MDM12, MDM10, MDM34)
6. Cytidine triphosphate + Hydrogen Ion + PA(10:0/10:0) => CDP-DG(10:0/10:0) + Pyrophosphate; enzyme: Phosphatidate cytidylyltransferase (CDS1, TAM41); EC 2.7.7.41
7. CDP-DG(10:0/10:0) + Glycerol 3-phosphate => Cytidine monophosphate + PGP(10:0/10:0) + Hydrogen Ion; enzyme: CDP-diacylglycerol--glycerol-3-phosphate 3-phosphatidyltransferase (PGS1); EC 2.7.8.5
8. PGP(10:0/10:0) + Water => PG(10:0/10:0) + Phosphate; enzyme: Phosphatidylglycerophosphatase GEP4, mitochondrial (GEP4); EC 3.1.3.27
9. PG(10:0/10:0) + CDP-DG(14:0/28:1(9Z)) => Cytidine monophosphate + Hydrogen Ion + CL(10:0/10:0/14:0/28:1(9Z)); enzyme: Cardiolipin synthase (CMP-forming) (CRD1); EC 2.7.8.41
10. CL(10:0/10:0/14:0/28:1(9Z)) => CL(10:0/10:0/14:0/28:1(9Z)) (the change is not specified)
11. CL(10:0/10:0/14:0/28:1(9Z)) => 1-MLCL(0:0/10:0/10:0/14:0); enzyme: lipase Cldp1 (CENPK1137D_3078)
12. 1-MLCL(0:0/10:0/10:0/14:0) => 2-MLCL(10:0/10:0/14:0/0:0)
13. 2-MLCL(10:0/10:0/14:0/0:0) => 2-MLCL(10:0/10:0/14:0/0:0) (the change is not specified)
14. 2-MLCL(10:0/10:0/14:0/0:0) => CL(10:0/10:0/14:0/28:1(9Z)); enzyme: transacylase Taz1p (CENPK1137D_1833)

Proteins:
Glycerol-3-phosphate O-acyltransferase 2 (GPT2, P36148); Glycerol-3-phosphate O-acyltransferase 1 (SCT1, P32784); acyl-CoA:lyso-phospholipid acyltransferase (ALE1, Q08548); Probable 1-acyl-sn-glycerol-3-phosphate acyltransferase (SLC1, P33333); Lipase 4 (TGL4, P36165); Lysophosphatidic acid:oleoyl-CoA acyltransferase 1 (LOA1, Q06508); Lipase 5 (TGL5, Q12043); CDP-diacylglycerol--glycerol-3-phosphate 3-phosphatidyltransferase (PGS1, P25578); Phosphatidate cytidylyltransferase, mitochondrial (TAM41, P53230); Phosphatidylglycerophosphatase GEP4, mitochondrial (GEP4, P38812); Protein UPS1, mitochondrial (UPS1, Q05776); Mitochondrial distribution and morphology protein 34 (MDM34, P53083); Phosphatidate cytidylyltransferase (CDS1, P38221); Mitochondrial distribution and morphology protein 35 (MDM35, O60200); Maintenance of mitochondrial morphology protein 1 (MMM1, P41800); Mitochondrial distribution and morphology protein 10 (MDM10, P18409); Mitochondrial distribution and morphology protein 12 (MDM12, Q92328); Cardiolipin synthase (CMP-forming) (CRD1, Q07560); lipase Cldp1 (CENPK1137D_3078, N1P9W4); transacylase Taz1p (CENPK1137D_1833, N1NWI7)

Metabolites:
(2E)-Hexadecenoyl-CoA; 1-MLCL(0:0/10:0/10:0/14:0); 1-palmitoylglycerol 3-phosphate; 2-MLCL(10:0/10:0/14:0/0:0); CDP-DG(10:0/10:0); CDP-DG(14:0/28:1(9Z)); CL(10:0/10:0/14:0/28:1(9Z)); Coenzyme A; Cytidine monophosphate; Cytidine triphosphate; Glycerol 3-phosphate; Glycerone phosphate; Hydrogen Ion; NADP; NADPH; PA(10:0/10:0); PG(10:0/10:0); PGP(10:0/10:0); Palmityl-CoA; Phosphate; Pyrophosphate; Water

Summary:
The biosynthesis of cardiolipin (CL) begins in the endoplasmic reticulum. Glycerone phosphate interacts with an NADPH resulting in the release of NADP and glycerol 3-phosphate. Glycerol 3-phosphate reacts with glycerol-3-phosphate O-acyltransferase resulting in the release of 1-acyl-sn-glycerol 3-phosphate (lysophosphatidic acid or LysoPA). The resulting compound reacts with an acyl-CoA via lysophosphatidate acyltransferase, resulting in the release of a phosphatidic acid (PA or 1,2-diacyl-sn-glycerol 3-phosphate). Phosphatidic acid is transported to the mitochondrial outer membrane. Once in, it gets transported into the mitochondrial inner membrane. The phosphatidic acid reacts with cytidine triphosphate through a phosphatidate cytidyltransferase resulting in the release of a CDP-diacylglycerol (CDP-DG). The resulting compound reacts with a glycerol 3-phosphate through a CDP-diacylglycerol-glycerol-3-phosphate 3-phosphatidyltransferase resulting in the release of cytidine monophosphate and phosphatidylglycerophosphate (PGP). PGP reacts with phosphatidylglycerophosphatase GEP4 resulting in the release of phosphatidylglycerol (PG). PG reacts with a CDP-DG through a cardiolipin synthase resulting in the release of CL and cytidine monophosphate. Cardiolipin remodelling begins with the removal of an acyl chain to form 1-monolysocardiolipin (1-MLCL) via the lipase Cld1p. This is followed by the enzyme Taz1p transferring an acyl chain from a phospholipid (e.g. phosphatidylcholine) to reform cardiolipin.

References:
PMID 8196651, PMID 7961476, PMID 15210723, PMID 7476212, PMID 8789261, PMID 9169874, PMID 11544256, PMID 8196765, PMID 24374639, PMID 7608137, PMID 1332308, PMID 8972579, PMID 8203164

Pathway: Cardiolipin Biosynthesis CL(10:0/10:0/14:0/28:1(9Z)) (SMP0002715, PW003513)